A KEGG organism pathway
Organism: Bacillus sp. FJAT-18017 (Prokaryotes > Bacteria > Bacilli > Bacillus)
Projected from a reference pathway through KEGG orthologs, so not all of it need apply to this organism.
Only part of this genome's gene assignments is listed here.

[Reactions]
- L-Tyrosine <=> 3-(4-Hydroxyphenyl)pyruvate. L-Tyrosine + 2-Oxoglutarate <=> 3-(4-Hydroxyphenyl)pyruvate + L-Glutamate (R00734, EC 2.6.1.1). Catalysed by aspartate aminotransferase: AM500_10350.

Name of this pathway: Novobiocin biosynthesis - Bacillus sp. FJAT-18017
KEGG pathway bacf00401
Class: Metabolism > Biosynthesis of other secondary metabolites
